One subsystem of 1816695.3 (emmamglass/ProbioticsAndWomensHealth), a genome-scale metabolic model of Bacillus tuaregi: 20 reactions and 6 genes.
The model file names no subsystems; reactions are grouped by the subsystem or pathway that their identifiers have in BiGG, VMH, KEGG or MetaCyc, so a group may be only a fragment of its pathway.
Identifiers like dja:HY57_09920 are KEGG genes, often of other species, which seem to stand in for this genome's matching genes.

1. glutathione-S-transferase, EC 2.5.1.18
   GSH + 2,3-Epoxyaflatoxin B1 ⇌ Aflatoxin B1exo-8,9-epoxide-GSH  (cytosol)
   Genes: dja:HY57_09920 or sar:SAR0971

2. 1,1-Dichloroethylene-Epoxide:Glutathione S-(Chloroepoxyethyl)Transferase [2-(S-Glutathionyl)Acetyl-Chloride-Forming], EC 2.5.1.18
   2,2-Dichlorooxirane + GSH ⇌ 2-(S-Glutathionyl)acetyl chloride + H+ + Cl-  (cytosol)
   Genes: dja:HY57_09920 or sar:SAR0971

3. Trichloroethene:Glutathione S-(1,2-Dichlorovinyl)Transferase, EC 2.5.1.18
   TCE + GSH ⇌ DCVG + H+ + Cl-  (cytosol)
   Genes: dja:HY57_09920 or sar:SAR0971

4. 2-(S-Glutathionyl)Acetyl-Chloride:Glutathione 2-(S-Glutathionyl)Acetyltransferase, EC 2.5.1.18
   GSH + 2-(S-Glutathionyl)acetyl chloride ⇌ 2-(S-Glutathionyl)acetyl glutathione + H+ + Cl-  (cytosol)
   Genes: dja:HY57_09920 or sar:SAR0971

5. Chloroacetyl-Chloride:Glutathione S-Chloroacetyltransferase, EC 2.5.1.18
   Chloroacetyl chloride + GSH ⇌ S-(2-Chloroacetyl)glutathione + H+ + Cl-  (cytosol)
   Genes: dja:HY57_09920 or sar:SAR0971

6. 1-Nitro-5-Hydroxy-6-Glutathionyl-5,6-Dihydronaphthalene Glutathione-Lyase (Epoxide-Forming), EC 2.5.1.18
   1-Nitronaphthalene-5,6-oxide + GSH ⇌ 1-Nitro-5-hydroxy-6-glutathionyl-5,6-dihydronaphthalene  (cytosol)
   Genes: dja:HY57_09920 or sar:SAR0971

7. 1-Nitro-7-Hydroxy-8-Glutathionyl-7,8-Dihydronaphthalene Glutathione-Lyase (Epoxide-Forming), EC 2.5.1.18
   1-Nitronaphthalene-7,8-oxide + GSH ⇌ 1-Nitro-7-hydroxy-8-glutathionyl-7,8-dihydronaphthalene  (cytosol)
   Genes: dja:HY57_09920 or sar:SAR0971

8. 2,3-Dihydro-2-S-Glutathionyl-3-Hydroxy Bromobenzene Glutathione-Lyase (Epoxide-Forming), EC 2.5.1.18
   Bromobenzene-2,3-oxide + GSH ⇌ 2,3-Dihydro-2-S-glutathionyl-3-hydroxy bromobenzene  (cytosol)
   Genes: dja:HY57_09920 or sar:SAR0971

9. 7,8-dihydro-7-hydroxy-8-S-glutathionyl-benzo[a]pyrene hydrolase, EC 2.5.1.18
   Benzo[a]pyrene-cis-7,8-dihydrodiol + GSH ⇌ H2O + 7,8-Dihydro-7-hydroxy-8-S-glutathionyl-benzo[a]pyrene  (cytosol)
   Genes: dja:HY57_09920 or sar:SAR0971

10. (1S)-Hydroxy-(2S)-Glutathionyl-1,2-Dihydronaphthalene Glutathione-Lyase (Epoxide-Forming), EC 2.5.1.18
   (1S,2R)-Naphthalene epoxide + GSH ⇌ (1S)-Hydroxy-(2S)-glutathionyl-1,2-dihydronaphthalene  (cytosol)
   Genes: dja:HY57_09920 or sar:SAR0971

11. S-(2,2-Dichloro-1-Hydroxy)Ethyl-Glutathione 2,2-Dichloroacetaldehyde-Lyase (Glutathione-Forming), EC 2.5.1.18
   2,2-Dichloroacetaldehyde + GSH ⇌ S-(2,2-Dichloro-1-hydroxy)ethyl glutathione  (cytosol)
   Genes: dja:HY57_09920 or sar:SAR0971

12. 4,5-Dihydro-4-Hydroxy-5-S-Glutathionyl-Benzo[A]Pyrene Glutathione-Lyase (Epoxide-Forming), EC 2.5.1.18
   Benzo[a]pyrene-4,5-oxide + GSH ⇌ 4,5-Dihydro-4-hydroxy-5-S-glutathionyl-benzo[a]pyrene  (cytosol)
   Genes: dja:HY57_09920 or sar:SAR0971

13. 2-Bromoacetaldehyde:Glutathione S-(Formylmethyl)Transferase, EC 2.5.1.18
   2-Bromoacetaldehyde + GSH ⇌ HBr + S-(Formylmethyl)glutathione + H+  (cytosol)
   Genes: dja:HY57_09920 or sar:SAR0971

14. 1,2-Dibromoethane:Glutathione Ethylenetransferase, EC 2.5.1.18
   1,2-Dibromoethane + GSH ⇌ Glutathione episulfonium ion + H+ + 2 HBr  (cytosol)
   Genes: dja:HY57_09920 or sar:SAR0971

15. (1R)-Glutathionyl-(2R)-Hydroxy-1,2-Dihydronaphthalene Glutathione-Lyase (Epoxide-Forming), EC 2.5.1.18
   GSH + (1S,2R)-Naphthalene epoxide ⇌ (1R)-Glutathionyl-(2R)-hydroxy-1,2-dihydronaphthalene  (cytosol)
   Genes: dja:HY57_09920 or sar:SAR0971

16. 3,4-Dihydro-3-Hydroxy-4-S-Glutathionyl Bromobenzene Glutathione-Lyase (Epoxide-Forming), EC 2.5.1.18
   Bromobenzene-3,4-oxide + GSH ⇌ 3,4-Dihydro-3-hydroxy-4-S-glutathionyl bromobenzene  (cytosol)
   Genes: dja:HY57_09920 or sar:SAR0971

17. 1-Nitro-5-Glutathionyl-6-Hydroxy-5,6-Dihydronaphthalene Glutathione-Lyase (Epoxide-Forming), EC 2.5.1.18
   GSH + 1-Nitronaphthalene-5,6-oxide ⇌ 1-Nitro-5-glutathionyl-6-hydroxy-5,6-dihydronaphthalene  (cytosol)
   Genes: dja:HY57_09920 or sar:SAR0971

18. (1R)-Hydroxy-(2R)-Glutathionyl-1,2-Dihydronaphthalene Glutathione-Lyase (Epoxide-Forming), EC 2.5.1.18
   (1R,2S)-Naphthalene epoxide + GSH ⇌ (1R)-Hydroxy-(2R)-glutathionyl-1,2-dihydronaphthalene  (cytosol)
   Genes: dja:HY57_09920 or sar:SAR0971

19. 1-Nitro-7-Glutathionyl-8-Hydroxy-7,8-Dihydronaphthalene Glutathione-Lyase (Epoxide-Forming), EC 2.5.1.18
   GSH + 1-Nitronaphthalene-7,8-oxide ⇌ 1-Nitro-7-glutathionyl-8-hydroxy-7,8-dihydronaphthalene  (cytosol)
   Genes: dja:HY57_09920 or sar:SAR0971

20. Trichloroethanol:NAD+ oxidoreductase, EC 1.1.1.1
   Chloral hydrate + NADH + H+ ⇌ Trichloroethanol + H2O + NAD  (cytosol)
   Genes: efl:EF62_0496 or beo:BEH_25310 or btro:FJR70_10400 or aamy:GFC30_353

Genes: dja:HY57_09920, sar:SAR0971, efl:EF62_0496, beo:BEH_25310, btro:FJR70_10400, aamy:GFC30_353

Subsystem: Metabolism of xenobiotics by cytochrome P450